Path2Models BMID000000140636: Phenylpropanoid biosynthesis
Organism: Bacteroides vulgatus (strain ATCC 8482 / DSM 1447 / NCTC 11154)
1 reaction and 4 genes.
The model assigns no subsystems; reactions are grouped by the KEGG pathway of their KEGG reaction, so a group may be only a fragment of its pathway. Arrows are two-way because the pipeline did not curate directions.

1. beta-D-Glucosyl-2-coumarinate glucohydrolase (MNXR942_i), EC 3.2.1.21
   H2O + cis-beta-D-glucosyl-2-hydroxycinnamate <=> cis-2-coumarate + D-glucopyranose  (intracellular)
   Genes: BVU_RS00665 [BVU_0131] or BVU_RS02830 [BVU_0556] or BVU_RS03765 [BVU_0741] or xyl3A [BVU_1162]

Genes: BVU_RS00665, BVU_RS02830, BVU_RS03765, xyl3A